341220.0 (lanl/friendlyNets): Arginine and proline metabolism
Organism: Lactonifactor longoviformis
26 reactions and 39 genes.
The model file names no subsystems; reactions are grouped by the subsystem or pathway that their identifiers have in BiGG, VMH, KEGG or MetaCyc, so a group may be only a fragment of its pathway.

reaction | equation | compartment | EC | gene rule | PMID
rxn02090_c0: Creatinine iminohydrolase | Creatinine + H2O + H+ ⇌ N-Methylhydantoin + NH3 | cytosol | 3.5.4.1, 3.5.4.21 | WP_207650967.1 | -
rxn01637_c0: N2-Acetyl-L-ornithine:2-oxoglutarate aminotransferase | 2-Oxoglutarate + N-Acetylornithine ⇌ 2-Acetamido-5-oxopentanoate + L-Glutamate | cytosol | 2.6.1.11 | WP_072853852.1 | -
rxn00179_c0: ATP:L-glutamate 5-phosphotransferase | L-Glutamate + ATP → L-Glutamyl 5-phosphate + ADP | cytosol | 2.7.2.11 | WP_072852788.1 | -
rxn02373_c0: L-glutamate-5-semialdehyde:NADP+ 5-oxidoreductase (phosphorylating) | NADPH + H+ + L-Glutamyl 5-phosphate → L-Glutamate5-semialdehyde + NADP + Phosphate | cytosol | 1.2.1.41 | WP_242946775.1 | -
rxn02374_c0: L-glutamate 5-semialdehyde dehydratase (spontaneous) | L-Glutamate5-semialdehyde → H2O + H+ + 1-Pyrroline-5-carboxylate | cytosol | - | - | -
rxn00931_c0: L-Proline:NADP+ 5-oxidoreductase | NADP + L-Proline ⇌ 1-Pyrroline-5-carboxylate + NADPH + 2 H+ | cytosol | 1.5.1.2 | WP_072848642.1 | -
rxn00929_c0: L-Proline:NAD+ 5-oxidoreductase | NAD + L-Proline ⇌ NADH + 2 H+ + 1-Pyrroline-5-carboxylate | cytosol | 1.5.1.2 | WP_072848642.1 | -
rxn00192_c0: Acetyl-CoA:L-glutamate N-acetyltransferase | Acetyl-CoA + L-Glutamate → N-Acetyl-L-glutamate + CoA + H+ | cytosol | 2.3.1.1 | WP_072853850.1 or WP_072849383.1 or WP_072849249.1 or WP_072848380.1 or WP_072852611.1 | -
rxn01636_c0: N2-Acetyl-L-ornithine:L-glutamate N-acetyltransferase | N-Acetylornithine + L-Glutamate ⇌ Ornithine + N-Acetyl-L-glutamate | cytosol | 2.3.1.35 | WP_072853850.1 | -
rxn00470_c0: L-ornithine carboxy-lyase (putrescine-forming) | Ornithine + H+ → Putrescine + CO2 | cytosol | 4.1.1.17 | WP_072854660.1 | -
rxn15947_c0: carboxyspermidine:NADP+ oxidoreductase | NADPH + H+ + Putrescine + L-Aspartate4-semialdehyde ⇌ H2O + NADP + (2S)-2-amino-5-[(3-aminopropyl)amino]pentanoate | cytosol | 1.5.1.-, 1.5.1.43 | WP_072854354.1 | -
rxn15949_c0: carboxyspermidine carboxy-lyase (spermidine-forming) | (2S)-2-amino-5-[(3-aminopropyl)amino]pentanoate + H+ → CO2 + Spermidine | cytosol | 4.1.1.-, 4.1.1.96 | WP_072854353.1 | -
rxn00471_c0: L-ornithine ammonia-lyase (cyclizing; L-proline-forming) | Ornithine → NH3 + L-Proline | cytosol | 4.3.1.12 | WP_072849584.1 or WP_072848405.1 or WP_072854168.1 or WP_072848403.1 | -
rxn00933_c0: proline racemase | L-Proline ⇌ D-Proline | cytosol | 5.1.1.4 | WP_072854735.1 | -
rxn02029_c0: 5-Aminopentanoate:lipoate oxidoreductase (cyclizing) | 5-Aminopentanoate + Lipoate ⇌ D-Proline + Dihydrolipoate | cytosol | 1.21.4.1, 1.4.1.12 | WP_072848678.1 or WP_072848680.1 or WP_072848688.1 or WP_072848678.1 or WP_072848680.1 or WP_072848688.1 or WP_084067571.1 | -
rxn00469_c0: N2-Acetyl-L-ornithine amidohydrolase | H2O + N-Acetylornithine ⇌ Acetate + Ornithine | cytosol | 3.5.1.14, 3.5.1.16 | WP_072853962.1 or WP_072854744.1 | -
rxn15972_c0: N-acetyl-L-citrulline amidohydrolase | N-Acetyl-L-citrulline + H2O ⇌ Acetate + Citrulline | cytosol | 3.5.1.16 | WP_072853962.1 or WP_072854744.1 | -
rxn01019_c0: Carbamoyl-phosphate:L-ornithine carbamoyltransferase | Ornithine + Carbamoylphosphate → Phosphate + H+ + Citrulline | cytosol | 2.1.3.3 | WP_072854188.1 | -
rxn01917_c0: ATP:N-acetyl-L-glutamate 5-phosphotransferase | ATP + N-Acetyl-L-glutamate ⇌ n-acetylglutamyl-phosphate + ADP | cytosol | 2.7.2.8 | WP_072853851.1 | -
rxn02465_c0: N-acetyl-L-glutamate-5-semialdehyde:NADP+ 5-oxidoreductase (phosphrylating) | NADPH + H+ + n-acetylglutamyl-phosphate → NADP + Phosphate + 2-Acetamido-5-oxopentanoate | cytosol | 1.2.1.38 | WP_072853848.1 | -
rxn00405_c0: L-arginine carboxy-lyase (agmatine-forming) | L-Arginine + H+ → Agmatine + CO2 | cytosol | 4.1.1.19 | WP_072854660.1 or WP_072854357.1 | -
rxn00858_c0: Agmatine amidinohydrolase | H2O + Agmatine → Urea + Putrescine | cytosol | 3.5.3.11 | WP_072854355.1 | -
rxn00394_c0: L-Arginine amidinohydrolase | H2O + L-Arginine → Ornithine + Urea | cytosol | 3.5.3.1 | WP_072848386.1 | -
rxn01459_c0: 4-Aminobutyraldehyde:NAD+ oxidoreductase | 4-Aminobutanal + H2O + NADP → GABA + NADPH + 2 H+ | cytosol | 1.2.1.3 | WP_072851444.1 or WP_072853428.1 or WP_072854140.1 or WP_072848690.1 or WP_072850354.1 or WP_072853968.1 | -
rxn01851_c0: 4-aminobutanal:NAD+ 1-oxidoreductase | H2O + NAD + 4-Aminobutanal → NADH + 2 H+ + GABA | cytosol | 1.2.1.-, 1.2.1.19, 1.2.1.3 | WP_072851444.1 or WP_072853428.1 or WP_072854140.1 or WP_072848690.1 or WP_072850354.1 or WP_072853968.1 | -
rxn00002_c0: Urea-1-carboxylate amidohydrolase | Allophanate + H2O + 3 H+ → 2 CO2 + 2 NH3 | cytosol | 3.5.1.54 | (WP_072849549.1 and WP_072849550.1) or WP_072852164.1 | -